One subsystem of AGORA 1.03 Clostridium celatum DSM 1785, a genome-scale metabolic model of Clostridium celatum DSM 1785: 8 reactions and 12 genes.

- 2-Dehydro-3-deoxy-D-galactonate 6-phosphate ⇌ Glyceraldehyde 3-phosphate + pyruvate in the cytosol. 2-dehydro-3-deoxy-6-phosphogalactonate aldolase (EC 4.1.2.21, 4.1.2.55), encoded by g.32222.CDS.2300.
- D-Tagatose 1,6-biphosphate ⇌ Dihydroxyacetone phosphate + Glyceraldehyde 3-phosphate in the cytosol. Tagatose-bisphosphate aldolase (EC 4.1.2.40), encoded by g.32222.CDS.112.
- H2O + Lactose → D-Galactose + D-glucose in the cytosol. b-galactosidase (EC 3.2.1.108, 3.2.1.23), encoded by ((g.32222.CDS.2808 or g.32222.CDS.2434 or g.32222.CDS.3386 or g.32222.CDS.2188 or g.32222.CDS.3107)) or ((g.32222.CDS.3107 or g.32222.CDS.2188 or g.32222.CDS.3386 or g.32222.CDS.2434 or g.32222.CDS.2808)).
- ATP + D-Galactose → ADP + (2R,3R,4S,5R,6R)-3,4,5-trihydroxy-6-(hydroxymethyl)oxan-2-yl phosphate + H+ in the cytosol. Galactokinase, encoded by g.32222.CDS.914.
- (2R,3R,4S,5R,6R)-3,4,5-trihydroxy-6-(hydroxymethyl)oxan-2-yl phosphate + H+ + UTP ⇌ Diphosphate + UDP-D-galactose(2-) in the cytosol. Galactose-1-Phosphate Uridylyltransferase (EC 2.7.7.10, 2.7.7.64), encoded by g.32222.CDS.790.
- UDPglucose ⇌ UDP-D-galactose(2-) in the cytosol. UDPglucose 4-Epimerase (EC 5.1.3.2), encoded by g.32222.CDS.541.
- (2R,3R,4S,5R,6R)-3,4,5-trihydroxy-6-(hydroxymethyl)oxan-2-yl phosphate + UDPglucose ⇌ D-Glucose 1-phosphate + UDP-D-galactose(2-) in the cytosol. UDPglucose-Hexose-1-Phosphate Uridylyltransferase (EC 2.7.7.12), no gene assigned.
- D-Glucose 1-phosphate + H+ + UTP ⇌ Diphosphate + UDPglucose in the cytosol. UTP-Glucose-1-Phosphate Uridylyltransferase, encoded by g.32222.CDS.2520 or g.32222.CDS.1950.

Subsystem: Galactose metabolism